Pentose and glucuronate interconversions in Paenibacillus sp. IHB B 3084
Subsystem of 867076.0 (lanl/friendlyNets), a genome-scale metabolic model of Paenibacillus sp. IHB B 3084. It holds 20 reactions and 22 genes.
The model file names no subsystems; reactions are grouped by the subsystem or pathway that their identifiers have in BiGG, VMH, KEGG or MetaCyc, so a group may be only a fragment of its pathway.

- D-Ribulose + ATP => ADP + H+ + D-Ribulose5-phosphate in the cytosol. ATP:D-ribulose 5-phosphotransferase (EC 2.7.1.16, 2.7.1.47), encoded by WP_134910357.1.
- 5-Dehydro-4-deoxy-D-glucuronate <=> 2,5-Diketo-3-deoxy-D-gluconate in the cytosol. 5-Dehydro-4-deoxy-D-glucuronate ketol-isomerase (EC 5.3.1.17), encoded by WP_134912031.1.
- 2-keto-3-deoxygluconate + NAD <=> NADH + H+ + 2,5-Diketo-3-deoxy-D-gluconate in the cytosol. 2-Dehydro-3-deoxy-D-gluconate:NAD+ 5-oxidoreductase (EC 1.1.1.125, 1.1.1.127), encoded by WP_044644320.1.
- Xylose <=> D-Lyxulose in the cytosol. D-xylose aldose-ketose-isomerase (EC 5.3.1.5), encoded by WP_134912643.1.
- D-Lyxulose + ATP => D-Xylulose5-phosphate + ADP + H+ in the cytosol. ATP:D-xylulose 5-phosphotransferase (EC 2.7.1.17), encoded by WP_134912645.1.
- L-ribulose-5-phosphate <=> D-Xylulose5-phosphate in the cytosol. L-ribulose-5-phosphate 4-epimerase (EC 5.1.3.4), encoded by WP_134910358.1.
- UTP + Glucose-1-phosphate => PPi + UDP-glucose in the cytosol. UTP:alpha-D-glucose-1-phosphate uridylyltransferase (EC 2.7.7.9), encoded by WP_134911520.1 or WP_134912255.1.
- H2O + 2 NAD + UDP-glucose <=> UDPglucuronate + 2 NADH + 3 H+ in the cytosol. UDP-glucose:NAD+ 6-oxidoreductase (EC 1.1.1.22), encoded by WP_134910813.1 or WP_134910800.1.
- D-Galacturonate <=> D-Tagaturonate in the cytosol. D-Galacturonate aldose-ketose-isomerase (EC 5.3.1.12), encoded by WP_134909931.1.
- D-Altronate + NAD <=> NADH + H+ + D-Tagaturonate in the cytosol. D-Altronate:NAD+ 3-oxidoreductase (EC 1.1.1.58), encoded by WP_134909923.1.
- galacturonate <=> D-Tagaturonate in the cytosol. D-Galacturonate aldose-ketose-isomerase (EC 5.3.1.12), encoded by WP_134909931.1.
- L-Lyxulose + ATP => L-Xylulose 1-phosphate + ADP + H+ in the cytosol. ATP:L-xylulose 1-phosphotransferase (EC 2.7.1.5), encoded by WP_134914303.1 or WP_134911888.1.
- D-Altronate => H2O + 2-keto-3-deoxygluconate in the cytosol. D-altronate hydro-lyase (2-dehydro-3-deoxy-D-gluconate-forming) (EC 4.2.1.7), encoded by WP_134909921.1.
- D-Mannonate + NAD <=> D-Fructuronate + NADH + H+ in the cytosol. D-Mannonate:NAD+ 5-oxidoreductase (EC 1.1.1.57), encoded by WP_134911984.1.
- Glucuronate <=> D-Fructuronate in the cytosol. D-glucuronate aldose-ketose-isomerase (EC 5.3.1.12), encoded by WP_134909931.1.
- L-Lyxitol + NADP <=> NADPH + H+ + L-Arabinose in the cytosol. L-Arabitol:NADP+ 1-oxidoreductase (EC 1.1.1.21), encoded by WP_134911170.1.
- L-Arabinose <=> L-Ribulose in the cytosol. L-Arabinose aldose-ketose-isomerase (EC 5.3.1.4), encoded by WP_134914713.1.
- ATP + L-Ribulose => ADP + H+ + L-ribulose-5-phosphate in the cytosol. ATP:L-ribulose 5-phosphotransferase (EC 2.7.1.16), encoded by WP_134910357.1.
- D-Mannonate => H2O + 2-keto-3-deoxygluconate in the cytosol. D-mannonate hydro-lyase (EC 4.2.1.8), encoded by WP_134911985.1 or WP_134914569.1.
- L-Lyxulose <=> L-Lyxose in the cytosol. L-lyxose aldose-ketose-isomerase (EC 5.3.1.-), encoded by WP_134911887.1 or WP_134914305.1.